Pathway: Degradation of aromatic compounds - Yersinia rochesterensis
KEGG pathway ykr01220
Organism: Yersinia rochesterensis (Prokaryotes > Bacteria > Enterobacteria > Yersinia)
Genes are placed on KEGG's reference pathway by orthology. The organism may not use every step.
Class: Pathway map

## Reactions
  2-Hydroxymuconate <=> gamma-Oxalocrotonate (R03966, EC 5.3.2.6). Catalysed by 4-oxalocrotonate tautomerase: dmpI (CH54_2398).
  Acetaldehyde => Acetyl-CoA. Acetaldehyde + CoA + NAD+ <=> Acetyl-CoA + NADH + H+ (R00228, EC 1.2.1.10). Catalysed by acetaldehyde dehydrogenase / alcohol dehydrogenase: CH54_551.
  2-Hydroxy-5-methyl-cis,cis-muconate <=> 2-Oxo-5-methyl-cis-muconate (R05389, EC 5.3.2.6). Catalysed by 4-oxalocrotonate tautomerase: dmpI.
  Phenol => 4-Hydroxybenzoate. 4-Hydroxybenzoate <=> Phenol + CO2 (R01238, EC 4.1.1.61). Catalysed by flavin prenyltransferase: CH54_3900.
  1-Hydroxymethylnaphthalene => 1-Naphthaldehyde. 1-Hydroxymethylnaphthalene + NAD+ <=> 1-Naphthaldehyde + NADH + H+ (R06917, EC 1.1.1.1). Catalysed by S-(hydroxymethyl)glutathione dehydrogenase / alcohol dehydrogenase: CH54_1031; acetaldehyde dehydrogenase / alcohol dehydrogenase: CH54_551.
  (2-Naphthyl)methanol => 2-Naphthaldehyde. (2-Naphthyl)methanol + NAD+ <=> 2-Naphthaldehyde + NADH + H+ (R06927, EC 1.1.1.1). Catalysed by S-(hydroxymethyl)glutathione dehydrogenase / alcohol dehydrogenase: CH54_1031; acetaldehyde dehydrogenase / alcohol dehydrogenase: CH54_551.
